Biosynthesis of secondary metabolites - Burkholderia thailandensis MSMB59 (part 3 of 3)
KEGG pathway btv01110
Organism: Burkholderia thailandensis MSMB59 (Prokaryotes > Bacteria > Betaproteobacteria > Burkholderia)
Projected from a reference pathway through KEGG orthologs, so not all of it need apply to this organism.
Only part of this genome's gene assignments is listed here.

## Further reactions
Phosphatidylcholine <=> 1,2-Diacyl-sn-glycerol. Phosphatidylcholine + H2O <=> 1,2-Diacyl-sn-glycerol + Choline phosphate (R01312, EC 3.1.4.3). Catalysed by phospholipase C: BTHA_115, BTHA_4042, BTHA_5012.
1,2-Diacyl-sn-glycerol <=> Phosphatidate. ATP + 1,2-Diacyl-sn-glycerol <=> ADP + Phosphatidate (R02240, EC 2.7.1.107). Catalysed by diacylglycerol kinase (ATP): BTHA_2873.
Phosphatidylethanolamine <=> 1,2-Diacyl-sn-glycerol. Phosphatidylethanolamine + H2O <=> 1,2-Diacyl-sn-glycerol + Ethanolamine phosphate (R02052, EC 3.1.4.3). Catalysed by phospholipase C: BTHA_115, BTHA_4042, BTHA_5012.
Phosphatidylethanolamine <=> Phosphatidyl-N-methylethanolamine. S-Adenosyl-L-methionine + Phosphatidylethanolamine <=> S-Adenosyl-L-homocysteine + Phosphatidyl-N-methylethanolamine (R02056, EC 2.1.1.17). Catalysed by phosphatidylethanolamine/phosphatidyl-N-methylethanolamine N-methyltransferase: BTHA_1414.
Phosphatidyl-N-methylethanolamine <=> Phosphatidyl-N-dimethylethanolamine. S-Adenosyl-L-methionine + Phosphatidyl-N-methylethanolamine <=> S-Adenosyl-L-homocysteine + Phosphatidyl-N-dimethylethanolamine (R03424, EC 2.1.1.71). Catalysed by phosphatidylethanolamine/phosphatidyl-N-methylethanolamine N-methyltransferase: BTHA_1414.
Phosphatidyl-N-dimethylethanolamine <=> Phosphatidylcholine. S-Adenosyl-L-methionine + Phosphatidyl-N-dimethylethanolamine <=> S-Adenosyl-L-homocysteine + Phosphatidylcholine (R01320, EC 2.1.1.71). Catalysed by phosphatidylethanolamine/phosphatidyl-N-methylethanolamine N-methyltransferase: BTHA_1414.
ADP <=> ATP. ATP + NDP <=> ADP + Nucleoside triphosphate (R00331, EC 2.7.4.6). Catalysed by nucleoside-diphosphate kinase: BTHA_2061.
L-Glutamate 5-semialdehyde <=> L-Glutamyl 5-phosphate. L-Glutamate 5-semialdehyde + Orthophosphate + NADP+ <=> L-Glutamyl 5-phosphate + NADPH + H+ (R03313, EC 1.2.1.41). Catalysed by glutamate-5-semialdehyde dehydrogenase: proA (BTHA_998).
N-Acetyl-L-glutamate 5-semialdehyde <=> N-Acetyl-L-glutamate 5-phosphate. N-Acetyl-L-glutamate 5-semialdehyde + Orthophosphate + NADP+ <=> N-Acetyl-L-glutamate 5-phosphate + NADPH + H+ (R03443, EC 1.2.1.38). Catalysed by N-acetyl-gamma-glutamyl-phosphate reductase: argC (BTHA_630).
sn-Glycerol 3-phosphate <=> Glycerone phosphate. sn-Glycerol 3-phosphate + NAD+ <=> Glycerone phosphate + NADH + H+ (R00842, EC 1.1.1.94). Catalysed by glycerol-3-phosphate dehydrogenase (NAD(P)+): BTHA_13.
sn-Glycerol 3-phosphate <=> Glycerone phosphate. sn-Glycerol 3-phosphate + NADP+ <=> Glycerone phosphate + NADPH + H+ (R00844, EC 1.1.1.94). Catalysed by glycerol-3-phosphate dehydrogenase (NAD(P)+): BTHA_13.
sn-Glycerol 3-phosphate <=> Glycerone phosphate. sn-Glycerol 3-phosphate + FAD <=> Glycerone phosphate + FADH2 (R00848, EC 1.1.5.3). Catalysed by glycerol-3-phosphate dehydrogenase: BTHA_3384.
sn-Glycerol 3-phosphate <=> 1-Acyl-sn-glycerol 3-phosphate. Acyl phosphate + sn-Glycerol 3-phosphate <=> 1-Acyl-sn-glycerol 3-phosphate + Orthophosphate (R12241, EC 2.3.1.275). Catalysed by acyl phosphate:glycerol-3-phosphate acyltransferase: plsY (BTHA_3192).
D-Ribulose 5-phosphate <=> D-Xylulose 5-phosphate (R01529, EC 5.1.3.1). Catalysed by ribulose-phosphate 3-epimerase: rpe (BTHA_872).
2-Polyprenyl-6-methoxyphenol <=> 2-Polyprenyl-6-methoxy-1,4-benzoquinone. 2-Polyprenyl-6-methoxyphenol + Oxygen <=> 2-Polyprenyl-6-methoxy-1,4-benzoquinone + H2O (R08773, EC 1.14.13.-). Catalysed by 2-octaprenyl-6-methoxyphenol hydroxylase: BTHA_1036.
2-Polyprenyl-6-methoxy-1,4-benzoquinone <=> 2-Polyprenyl-3-methyl-6-methoxy-1,4-benzoquinone. 2-Polyprenyl-6-methoxy-1,4-benzoquinone + S-Adenosyl-L-methionine <=> 2-Polyprenyl-3-methyl-6-methoxy-1,4-benzoquinone + S-Adenosyl-L-homocysteine (R08774). Catalysed by demethylmenaquinone methyltransferase / 2-methoxy-6-polyprenyl-1,4-benzoquinol methylase: BTHA_3429.
2-Polyprenyl-3-methyl-6-methoxy-1,4-benzoquinone <=> 2-Polyprenyl-3-methyl-5-hydroxy-6-methoxy-1,4-benzoquinone. 2-Polyprenyl-3-methyl-6-methoxy-1,4-benzoquinone + Reduced acceptor + Oxygen <=> 2-Polyprenyl-3-methyl-5-hydroxy-6-methoxy-1,4-benzoquinone + Acceptor + H2O (R08775, EC 1.14.13.-). Catalysed by 3-demethoxyubiquinol 3-hydroxylase: BTHA_895.
D-Fructose 6-phosphate <=> D-Fructose 1,6-bisphosphate. ATP + D-Fructose 6-phosphate <=> ADP + D-Fructose 1,6-bisphosphate (R00756, EC 2.7.1.11). Catalysed by 6-phosphofructokinase 2: BTHA_4674.
D-Fructose 1,6-bisphosphate <=> Glycerone phosphate + D-Glyceraldehyde 3-phosphate (R01068, EC 4.1.2.13). Catalysed by fructose-bisphosphate aldolase, class II: fba (BTHA_3256).
D-Glyceraldehyde 3-phosphate <=> Glycerone phosphate (R01015, EC 5.3.1.1). Catalysed by triosephosphate isomerase (TIM): tpiA (BTHA_2853).
D-Glyceraldehyde 3-phosphate <=> 3-Phospho-D-glyceroyl phosphate. D-Glyceraldehyde 3-phosphate + Orthophosphate + NAD+ <=> 3-Phospho-D-glyceroyl phosphate + NADH + H+ (R01061, EC 1.2.1.12). Catalysed by glyceraldehyde 3-phosphate dehydrogenase (phosphorylating): gap (BTHA_981).
D-Ribose 5-phosphate <=> 5-Phospho-alpha-D-ribose 1-diphosphate. ATP + D-Ribose 5-phosphate <=> AMP + 5-Phospho-alpha-D-ribose 1-diphosphate (R01049, EC 2.7.6.1). Catalysed by ribose-phosphate pyrophosphokinase: prs (BTHA_3509), prs (BTHA_4181).
D-Ribose 5-phosphate <=> D-Ribulose 5-phosphate (R01056, EC 5.3.1.6). Catalysed by ribose 5-phosphate isomerase A: rpiA (BTHA_2391).
D-Glyceraldehyde 3-phosphate + Sedoheptulose 7-phosphate <=> D-Erythrose 4-phosphate + D-Fructose 6-phosphate. Sedoheptulose 7-phosphate + D-Glyceraldehyde 3-phosphate <=> D-Erythrose 4-phosphate + D-Fructose 6-phosphate (R08575, EC 2.2.1.2). Catalysed by transaldolase: tal (BTHA_2953).
D-Fructose 6-phosphate <=> D-Fructose 1,6-bisphosphate. D-Fructose 1,6-bisphosphate + H2O <=> D-Fructose 6-phosphate + Orthophosphate (R00762, EC 3.1.3.11). Catalysed by fructose-1,6-bisphosphatase I: BTHA_1390.
2-Oxoadipate <=> Glutaryl-CoA. 2-Oxoadipate + CoA + NAD+ <=> Glutaryl-CoA + CO2 + NADH + H+ (R01933, EC 1.2.1.-). Catalysed by dihydrolipoyl dehydrogenase: lpdA; 2-oxoglutarate dehydrogenase E2 component (dihydrolipoamide succinyltransferase): sucB.
Glutaryl-CoA <=> Crotonoyl-CoA. Glutaryl-CoA + Electron-transferring flavoprotein <=> Crotonoyl-CoA + Reduced electron-transferring flavoprotein + CO2 (R02488, EC 1.3.8.6). Catalysed by glutaryl-CoA dehydrogenase: BTHA_1174.
Indole <=> L-Tryptophan. L-Serine + Indole <=> L-Tryptophan + H2O (R00674, EC 4.2.1.20). Catalysed by tryptophan synthase alpha chain: trpA; tryptophan synthase beta chain: trpB.
L-Arginine <=> L-Citrulline. L-Arginine + H2O <=> L-Citrulline + Ammonia (R00552, EC 3.5.3.6). Catalysed by arginine deiminase: arcA (BTHA_2262).
L-Arginine <=> Agmatine. L-Arginine <=> Agmatine + CO2 (R00566, EC 4.1.1.19). Catalysed by arginine decarboxylase: BTHA_3048.
Agmatine <=> Putrescine. Agmatine + H2O <=> Putrescine + Urea (R01157, EC 3.5.3.11). Catalysed by agmatinase: speB (BTHA_5518).
Isocitrate <=> Oxalosuccinate. Isocitrate + NADP+ <=> Oxalosuccinate + NADPH + H+ (R01899, EC 1.1.1.42). Catalysed by isocitrate dehydrogenase: icd (BTHA_3162).
Oxalosuccinate <=> 2-Oxoglutarate. Oxalosuccinate <=> 2-Oxoglutarate + CO2 (R00268, EC 1.1.1.42). Catalysed by isocitrate dehydrogenase: icd.
(S)-Malate <=> Fumarate. (S)-Malate <=> Fumarate + H2O (R01082, EC 4.2.1.2). Catalysed by fumarate hydratase, class I: BTHA_5458; fumarate hydratase, class II: fumC (BTHA_1470).
D-Glucose 1-phosphate <=> alpha-D-Glucose 6-phosphate (R00959, EC 5.4.2.2). Catalysed by phosphomannomutase / phosphoglucomutase: BTHA_1255.
alpha-D-Glucose 6-phosphate <=> beta-D-Glucose 6-phosphate (R02739, EC 5.3.1.9). Catalysed by glucose-6-phosphate isomerase: BTHA_1965.
beta-D-Glucose 6-phosphate <=> D-Glucono-1,5-lactone 6-phosphate. beta-D-Glucose 6-phosphate + NADP+ <=> D-Glucono-1,5-lactone 6-phosphate + NADPH + H+ (R02736, EC 1.1.1.363, 1.1.1.49). Catalysed by glucose-6-phosphate 1-dehydrogenase: zwf (BTHA_1337).
D-Glucono-1,5-lactone 6-phosphate <=> 6-Phospho-D-gluconate. D-Glucono-1,5-lactone 6-phosphate + H2O <=> 6-Phospho-D-gluconate (R02035, EC 3.1.1.31). Catalysed by 6-phosphogluconolactonase: BTHA_1335; 6-phosphogluconolactonase: BTHA_2939.
6-Phospho-D-gluconate <=> D-Ribulose 5-phosphate. 6-Phospho-D-gluconate + NADP+ <=> D-Ribulose 5-phosphate + CO2 + NADPH + H+ (R01528, EC 1.1.1.44). Catalysed by 6-phosphogluconate dehydrogenase: gnd (BTHA_4462).
6-Phospho-D-gluconate <=> D-Ribulose 5-phosphate. 6-Phospho-D-gluconate + NAD+ <=> D-Ribulose 5-phosphate + CO2 + NADH + H+ (R10221, EC 1.1.1.343). Catalysed by 6-phosphogluconate dehydrogenase: gnd.
beta-D-Glucose 6-phosphate <=> D-Glucono-1,5-lactone 6-phosphate. beta-D-Glucose 6-phosphate + NAD+ <=> D-Glucono-1,5-lactone 6-phosphate + NADH + H+ (R10907, EC 1.1.1.363). Catalysed by glucose-6-phosphate 1-dehydrogenase: zwf.
alpha-D-Glucose 6-phosphate <=> beta-D-Fructose 6-phosphate (R02740, EC 5.3.1.9). Catalysed by glucose-6-phosphate isomerase: BTHA_1965.
alpha-D-Glucose 6-phosphate <=> D-Fructose 6-phosphate (R13199, EC 5.3.1.9). Catalysed by glucose-6-phosphate isomerase: BTHA_1965.
D-Glucose 1-phosphate <=> D-Glucose 6-phosphate (R08639, EC 5.4.2.2). Catalysed by phosphomannomutase / phosphoglucomutase: BTHA_1255.
D-Glucose 6-phosphate <=> D-Glucose. ATP + D-Glucose <=> ADP + D-Glucose 6-phosphate (R00299, EC 2.7.1.2). Catalysed by glucokinase: glk (BTHA_1334).
D-Glucose <=> D-Glucono-1,5-lactone. D-Glucose + Quinone <=> D-Glucono-1,5-lactone + Hydroquinone (R00305, EC 1.1.5.9). Catalysed by glucose dehydrogenase: BTHA_3774.
D-Gluconic acid <=> 6-Phospho-D-gluconate. ATP + D-Gluconic acid <=> ADP + 6-Phospho-D-gluconate (R01737, EC 2.7.1.12). Catalysed by gluconokinase: BTHA_4734.
D-Glucose 6-phosphate <=> D-Fructose 6-phosphate (R00771, EC 5.3.1.9). Catalysed by glucose-6-phosphate isomerase: BTHA_1965.
1D-myo-Inositol 3-phosphate <=> myo-Inositol. 1D-myo-Inositol 3-phosphate + H2O <=> myo-Inositol + Orthophosphate (R01187, EC 3.1.3.25). Catalysed by myo-inositol-1(or 4)-monophosphatase: BTHA_1773.
Starch <=> D-Glucose 1-phosphate. Starch + Orthophosphate <=> Amylose + D-Glucose 1-phosphate (R02111, EC 2.4.1.1). Catalysed by glycogen phosphorylase: glgP (BTHA_4155).
alpha,alpha-Trehalose <=> D-Glucose. alpha,alpha-Trehalose + H2O <=> 2 D-Glucose (R00010, EC 3.2.1.28). Catalysed by alpha,alpha-trehalase: BTHA_5703.
L-Homoserine <=> O-Succinyl-L-homoserine. Succinyl-CoA + L-Homoserine <=> CoA + O-Succinyl-L-homoserine (R01777, EC 2.3.1.46). Catalysed by homoserine O-acetyltransferase/O-succinyltransferase: metX (BTHA_274).
Succinate <=> Succinyl-CoA. ATP + Succinate + CoA <=> ADP + Orthophosphate + Succinyl-CoA (R00405, EC 6.2.1.5). Catalysed by succinyl-CoA synthetase alpha subunit: sucD (BTHA_3325); succinyl-CoA synthetase beta subunit: sucC (BTHA_3326).
Succinate <=> Fumarate. Quinone + Succinate <=> Hydroquinone + Fumarate (R02164, EC 1.3.5.1). Catalysed by succinate dehydrogenase flavoprotein subunit: sdhA (BTHA_4431); succinate dehydrogenase iron-sulfur subunit: BTHA_4726; succinate dehydrogenase cytochrome b subunit: sdhC (BTHA_4433); succinate dehydrogenase membrane anchor subunit: sdhD (BTHA_4432).
Succinate <=> Succinyl-CoA. Succinyl-CoA + Acetate <=> Acetyl-CoA + Succinate (R10343, EC 2.8.3.18). Catalysed by succinyl-CoA:acetate CoA-transferase: BTHA_5558.
L-Threonine <=> Glycine. L-Threonine <=> Glycine + Acetaldehyde (R00751, EC 4.1.2.48). Catalysed by threonine aldolase: BTHA_5325.
L-Threonine <=> 2-Oxobutanoate. L-Threonine <=> 2-Oxobutanoate + Ammonia (R00996, EC 4.3.1.19). Catalysed by threonine dehydratase: psdht, ilvA.
beta-Citronellol <=> (R)-(+)-Citronellal. beta-Citronellol + NAD+ <=> (R)-(+)-Citronellal + NADH + H+ (R10125, EC 1.1.1.-). Catalysed by citronellol/citronellal dehydrogenase: BTHA_4794.
Penicillin <=> 6-Aminopenicillanate. Penicillin + H2O <=> Carboxylate + 6-Aminopenicillanate (R02170, EC 3.5.1.11). Catalysed by penicillin G amidase: BTHA_3355.
Penicillin <=> Penicilloic acid. Penicillin + H2O <=> Penicilloic acid (R06363, EC 3.5.2.6). Catalysed by beta-lactamase class A: bla (BTHA_3739).
Fe-coproporphyrin III <=> Coproporphyrin III. Fe-coproporphyrin III + 2 H+ <=> Coproporphyrin III + Fe2+ (R11329, EC 4.99.1.9). Catalysed by protoporphyrin/coproporphyrin ferrochelatase: hemH.
AMP <=> ADP. ATP + AMP <=> 2 ADP (R00127, EC 2.7.4.3). Catalysed by adenylate kinase: adk (BTHA_3183).
IMP <=> 1-(5'-Phosphoribosyl)-5-formamido-4-imidazolecarboxamide. IMP + H2O <=> 1-(5'-Phosphoribosyl)-5-formamido-4-imidazolecarboxamide (R01127, EC 3.5.4.10). Catalysed by phosphoribosylaminoimidazolecarboxamide formyltransferase / IMP cyclohydrolase: purH (BTHA_1033).
IMP <=> Xanthosine 5'-phosphate. IMP + NAD+ + H2O <=> Xanthosine 5'-phosphate + NADH + H+ (R01130, EC 1.1.1.205). Catalysed by IMP dehydrogenase: guaB (BTHA_1895).
Xanthosine 5'-phosphate <=> Xanthine. Xanthosine 5'-phosphate + Diphosphate <=> Xanthine + 5-Phospho-alpha-D-ribose 1-diphosphate (R02142, EC 2.4.2.8). Catalysed by hypoxanthine phosphoribosyltransferase: BTHA_936.
Xanthosine 5'-phosphate <=> Xanthosine. Xanthosine 5'-phosphate + H2O <=> Xanthosine + Orthophosphate (R02719, EC 3.1.3.5). Catalysed by 5'/3'-nucleotidase: surE (BTHA_2053).
L-Asparagine <=> L-Aspartate. L-Asparagine + H2O <=> L-Aspartate + Ammonia (R00485, EC 3.5.1.1). Catalysed by L-asparaginase: ansA (BTHA_1999); L-asparaginase / beta-aspartyl-peptidase: iaaA (BTHA_4037).
Sulfate <=> Adenylyl sulfate. ATP + Sulfate <=> Diphosphate + Adenylyl sulfate (R00529, EC 2.7.7.4). Catalysed by sulfate adenylyltransferase subunit 1: cysN (BTHA_3090); sulfate adenylyltransferase subunit 2: cysD (BTHA_1807), cysD (BTHA_3091).
L-Asparagine <=> L-Aspartate. ATP + L-Aspartate + L-Glutamine + H2O <=> AMP + Diphosphate + L-Asparagine + L-Glutamate (R00578, EC 6.3.5.4). Catalysed by asparagine synthase (glutamine-hydrolysing): asnB (BTHA_4850), asnB (BTHA_5706).
N-Acetylornithine <=> L-Ornithine. N-Acetylornithine + H2O <=> Acetate + L-Ornithine (R00669, EC 3.5.1.16). Catalysed by acetylornithine deacetylase: argE (BTHA_1923).
Ethanol <=> Acetaldehyde. Ethanol + NADP+ <=> Acetaldehyde + NADPH + H+ (R00746, EC 1.1.1.2). Catalysed by alcohol dehydrogenase (NADP+): BTHA_279.
Ethanol <=> Acetaldehyde. Ethanol + NAD+ <=> Acetaldehyde + NADH + H+ (R00754, EC 1.1.1.1). Catalysed by S-(hydroxymethyl)glutathione dehydrogenase / alcohol dehydrogenase: BTHA_3235; alcohol dehydrogenase: BTHA_2167.
5-Phosphoribosylamine <=> 5-Phospho-alpha-D-ribose 1-diphosphate. 5-Phosphoribosylamine + Diphosphate + L-Glutamate <=> L-Glutamine + 5-Phospho-alpha-D-ribose 1-diphosphate + H2O (R01072, EC 2.4.2.14). Catalysed by amidophosphoribosyltransferase: purF (BTHA_4407).
L-Leucine <=> 4-Methyl-2-oxopentanoate. L-Leucine + 2-Oxoglutarate <=> 4-Methyl-2-oxopentanoate + L-Glutamate (R01090, EC 2.6.1.42). Catalysed by branched-chain amino acid aminotransferase: ilvE.
Butanoyl-CoA <=> Crotonoyl-CoA. Butanoyl-CoA + NAD+ <=> Crotonoyl-CoA + NADH + H+ (R01171, EC 1.3.1.44). Catalysed by enoyl-[acyl-carrier protein] reductase / trans-2-enoyl-CoA reductase (NAD+): BTHA_2540.
alpha-D-Glucose <=> beta-D-Glucose (R01602, EC 5.1.3.3). Catalysed by aldose 1-epimerase: BTHA_2168, BTHA_969.
beta-D-Glucose <=> beta-D-Glucose 6-phosphate. ATP + beta-D-Glucose <=> ADP + beta-D-Glucose 6-phosphate (R01600, EC 2.7.1.2). Catalysed by glucokinase: glk.
Apo-[acyl-carrier protein] <=> Acyl-carrier protein. CoA + Apo-[acyl-carrier protein] <=> Adenosine 3',5'-bisphosphate + Acyl-carrier protein (R01625, EC 2.7.8.7). Catalysed by holo-[acyl-carrier protein] synthase: acpS (BTHA_1519).
alpha-D-Glucose <=> alpha-D-Glucose 6-phosphate. ATP + alpha-D-Glucose <=> ADP + alpha-D-Glucose 6-phosphate (R01786, EC 2.7.1.2). Catalysed by glucokinase: glk.
(S)-3-Hydroxybutanoyl-CoA <=> Acetoacetyl-CoA. (S)-3-Hydroxybutanoyl-CoA + NAD+ <=> Acetoacetyl-CoA + NADH + H+ (R01975, EC 1.1.1.35). Catalysed by 3-hydroxyacyl-CoA dehydrogenase / enoyl-CoA hydratase / 3-hydroxybutyryl-CoA epimerase: BTHA_477.
N-Acetylornithine <=> N-Acetyl-L-glutamate 5-semialdehyde. N-Acetylornithine + 2-Oxoglutarate <=> N-Acetyl-L-glutamate 5-semialdehyde + L-Glutamate (R02283, EC 2.6.1.11). Catalysed by acetylornithine/N-succinyldiaminopimelate aminotransferase: argD (BTHA_3129).
Prunasin <=> Mandelonitrile. Prunasin + H2O <=> Mandelonitrile + D-Glucose (R02558, EC 3.2.1.21). Catalysed by beta-glucosidase: BTHA_4371.
Prunasin <=> Amygdalin. Prunasin + D-Glucose <=> Amygdalin + H2O (R02985, EC 3.2.1.21). Catalysed by beta-glucosidase: BTHA_4371.
(S)-3-Hydroxybutanoyl-CoA <=> Crotonoyl-CoA. (S)-3-Hydroxybutanoyl-CoA <=> Crotonoyl-CoA + H2O (R03026, EC 4.2.1.17). Catalysed by enoyl-CoA hydratase: BTHA_881; 3-hydroxyacyl-CoA dehydrogenase / enoyl-CoA hydratase / 3-hydroxybutyryl-CoA epimerase: BTHA_477.
Links (S)-2-Methylbutanoyl-CoA and CoA. (S)-2-Methylbutanoyl-CoA + Enzyme N6-(dihydrolipoyl)lysine <=> CoA + [Dihydrolipoyllysine-residue (2-methylpropanoyl)transferase] S-(2-methylbutanoyl)dihydrolipoyllysine (R03174, EC 2.3.1.168). Catalysed by 2-oxoisovalerate dehydrogenase E2 component (dihydrolipoyl transacylase): BTHA_4841, bkdB (BTHA_5168).
5-Phosphoribosylamine <=> 5'-Phosphoribosylglycinamide. ATP + 5-Phosphoribosylamine + Glycine <=> ADP + Orthophosphate + 5'-Phosphoribosylglycinamide (R04144, EC 6.3.4.13). Catalysed by phosphoribosylamine---glycine ligase: purD (BTHA_2899).
5'-Phosphoribosylglycinamide <=> 5'-Phosphoribosyl-N-formylglycinamide. 10-Formyltetrahydrofolate + 5'-Phosphoribosylglycinamide <=> Tetrahydrofolate + 5'-Phosphoribosyl-N-formylglycinamide (R04325, EC 2.1.2.2). Catalysed by phosphoribosylglycinamide formyltransferase 1: purN (BTHA_3148).
5'-Phosphoribosyl-N-formylglycinamide <=> 2-(Formamido)-N1-(5'-phosphoribosyl)acetamidine. ATP + 5'-Phosphoribosyl-N-formylglycinamide + L-Glutamine + H2O <=> ADP + Orthophosphate + 2-(Formamido)-N1-(5'-phosphoribosyl)acetamidine + L-Glutamate (R04463, EC 6.3.5.3). Catalysed by phosphoribosylformylglycinamidine synthase: purL (BTHA_1968).
2-(Formamido)-N1-(5'-phosphoribosyl)acetamidine <=> Aminoimidazole ribotide. ATP + 2-(Formamido)-N1-(5'-phosphoribosyl)acetamidine <=> ADP + Orthophosphate + Aminoimidazole ribotide (R04208, EC 6.3.3.1). Catalysed by phosphoribosylformylglycinamidine cyclo-ligase: purM (BTHA_1099).
Aminoimidazole ribotide <=> 5-Carboxyamino-1-(5-phospho-D-ribosyl)imidazole. ATP + Aminoimidazole ribotide + HCO3- <=> ADP + Orthophosphate + 5-Carboxyamino-1-(5-phospho-D-ribosyl)imidazole (R07404, EC 6.3.4.18). Catalysed by 5-(carboxyamino)imidazole ribonucleotide synthase: purK (BTHA_3253).
5-Carboxyamino-1-(5-phospho-D-ribosyl)imidazole <=> 1-(5-Phospho-D-ribosyl)-5-amino-4-imidazolecarboxylate (R07405, EC 5.4.99.18). Catalysed by 5-(carboxyamino)imidazole ribonucleotide mutase: purE (BTHA_3254).
1-(5-Phospho-D-ribosyl)-5-amino-4-imidazolecarboxylate <=> 1-(5'-Phosphoribosyl)-5-amino-4-(N-succinocarboxamide)-imidazole. ATP + 1-(5-Phospho-D-ribosyl)-5-amino-4-imidazolecarboxylate + L-Aspartate <=> ADP + Orthophosphate + 1-(5'-Phosphoribosyl)-5-amino-4-(N-succinocarboxamide)-imidazole (R04591, EC 6.3.2.6). Catalysed by phosphoribosylaminoimidazole-succinocarboxamide synthase: purC (BTHA_3255).
1-(5'-Phosphoribosyl)-5-amino-4-(N-succinocarboxamide)-imidazole <=> 1-(5'-Phosphoribosyl)-5-amino-4-imidazolecarboxamide. 1-(5'-Phosphoribosyl)-5-amino-4-(N-succinocarboxamide)-imidazole <=> Fumarate + 1-(5'-Phosphoribosyl)-5-amino-4-imidazolecarboxamide (R04559, EC 4.3.2.2). Catalysed by adenylosuccinate lyase: purB (BTHA_1005).
1-(5'-Phosphoribosyl)-5-amino-4-imidazolecarboxamide <=> 1-(5'-Phosphoribosyl)-5-formamido-4-imidazolecarboxamide. 10-Formyltetrahydrofolate + 1-(5'-Phosphoribosyl)-5-amino-4-imidazolecarboxamide <=> Tetrahydrofolate + 1-(5'-Phosphoribosyl)-5-formamido-4-imidazolecarboxamide (R04560, EC 2.1.2.3). Catalysed by phosphoribosylaminoimidazolecarboxamide formyltransferase / IMP cyclohydrolase: purH.
5'-Phosphoribosylglycinamide <=> 5'-Phosphoribosyl-N-formylglycinamide. Formate + ATP + 5'-Phosphoribosylglycinamide <=> ADP + Orthophosphate + 5'-Phosphoribosyl-N-formylglycinamide (R06974, EC 6.3.1.21). Catalysed by phosphoribosylglycinamide formyltransferase 2: purT (BTHA_2935).
(2S,3S)-3-Hydroxy-2-methylbutanoyl-CoA <=> 2-Methylacetoacetyl-CoA. (2S,3S)-3-Hydroxy-2-methylbutanoyl-CoA + NAD+ <=> 2-Methylacetoacetyl-CoA + NADH + H+ (R04203, EC 1.1.1.35). Catalysed by 3-hydroxyacyl-CoA dehydrogenase / enoyl-CoA hydratase / 3-hydroxybutyryl-CoA epimerase: BTHA_477.
(2S,3S)-3-Hydroxy-2-methylbutanoyl-CoA <=> 2-Methylbut-2-enoyl-CoA. (2S,3S)-3-Hydroxy-2-methylbutanoyl-CoA <=> 2-Methylbut-2-enoyl-CoA + H2O (R04204, EC 4.2.1.17). Catalysed by enoyl-CoA hydratase: BTHA_881; 3-hydroxyacyl-CoA dehydrogenase / enoyl-CoA hydratase / 3-hydroxybutyryl-CoA epimerase: BTHA_477.
2-Octaprenyl-6-methoxy-1,4-benzoquinone <=> 2-Octaprenyl-3-methyl-6-methoxy-1,4-benzoquinone. 2-Octaprenyl-6-methoxy-1,4-benzoquinone + S-Adenosyl-L-methionine <=> 2-Octaprenyl-3-methyl-6-methoxy-1,4-benzoquinone + S-Adenosyl-L-homocysteine (R04990). Catalysed by demethylmenaquinone methyltransferase / 2-methoxy-6-polyprenyl-1,4-benzoquinol methylase: BTHA_3429.
2-Octaprenyl-3-methyl-5-hydroxy-6-methoxy-1,4-benzoquinone <=> Ubiquinone-8. 2-Octaprenyl-3-methyl-5-hydroxy-6-methoxy-1,4-benzoquinone + S-Adenosyl-L-methionine <=> Ubiquinone-8 + S-Adenosyl-L-homocysteine (R05614, EC 2.1.1.64). Catalysed by 2-polyprenyl-6-hydroxyphenyl methylase / 3-demethylubiquinone-9 3-methyltransferase: ubiG.
Diplopterol <=> Squalene. Squalene + H2O <=> Diplopterol (R07323, EC 4.2.1.129). Catalysed by squalene-hopene/tetraprenyl-beta-curcumene cyclase: shc (BTHA_5108).
dTDP-6-deoxy-beta-L-talose <=> dTDP-L-rhamnose (R10279, EC 5.1.3.25). Catalysed by dTDP-L-rhamnose 4-epimerase: BTHA_1242.
UDP-glucose <=> D-Glucose 1-phosphate. UTP + D-Glucose 1-phosphate <=> Diphosphate + UDP-glucose (R00289, EC 2.7.7.9). Catalysed by UTP--glucose-1-phosphate uridylyltransferase: galU (BTHA_1147), galU (BTHA_2502), galU (BTHA_4396).
UDP-glucose <=> alpha,alpha'-Trehalose 6-phosphate. UDP-glucose + alpha-D-Glucose 6-phosphate <=> UDP + alpha,alpha'-Trehalose 6-phosphate (R02737, EC 2.4.1.15). Catalysed by trehalose 6-phosphate synthase: otsA (BTHA_1540), otsA (BTHA_3007).
alpha,alpha'-Trehalose 6-phosphate <=> alpha,alpha-Trehalose. alpha,alpha'-Trehalose 6-phosphate + H2O <=> alpha,alpha-Trehalose + Orthophosphate (R02778, EC 3.1.3.12). Catalysed by trehalose 6-phosphate phosphatase: otsB (BTHA_1539).
(S)-3-Methyl-2-oxopentanoic acid + Enzyme N6-(lipoyl)lysine <=> [Dihydrolipoyllysine-residue (2-methylpropanoyl)transferase] S-(2-methylbutanoyl)dihydrolipoyllysine + CO2 (R04225, EC 1.2.4.4). Catalysed by 2-oxoisovalerate dehydrogenase E1 component subunit alpha: pdhA (BTHA_4844), bkdA1 (BTHA_5166); 2-oxoisovalerate dehydrogenase E1 component subunit beta: BTHA_4843, bkdA2 (BTHA_5167).
Prephytoene diphosphate <=> all-trans-Phytoene + Diphosphate (R07270, EC 2.5.1.32). Catalysed by 15-cis-phytoene synthase: hpnD.
Enzyme N6-(dihydrolipoyl)lysine + NAD+ <=> Enzyme N6-(lipoyl)lysine + NADH + H+ (R07618, EC 1.8.1.4). Catalysed by dihydrolipoyl dehydrogenase: lpdA.
(2E)-3-(4-Hydroxyphenyl)-2-isocyanoprop-2-enoate <=> Paerucumarin (R12884). Catalysed by paerucumarin biosynthesis protein PvcC: BTHA_4851.

## Other genes on the map
plsX (BTHA_1501): phosphate acyltransferase [K03621; EC 2.3.1.274]
polS (BTHA_3229): D-sorbitol/glycerol dehydrogenase (acceptor) large subunit [K08261; EC 1.1.99.21, 1.1.99.22]
BTHA_2295: L-ornithine N5-monooxygenase [K10531; EC 1.14.13.195, 1.14.13.196]
pvcB (BTHA_4852): L-tyrosine isonitrile desaturase/decarboxylase [K22874; EC 1.14.20.9, 1.14.20.10]
BTHA_4853: L-tyrosine isonitrile synthase [K22952; EC 4.1.99.24]
BTHA_1601: 2-(all-trans-polyprenyl)phenol 6-hydroxylase (prephenate) accessory factor UbiT [K24843]

## Modules complete in this genome
Valine/isoleucine biosynthesis, pyruvate => valine / 2-oxobutanoate => isoleucine (M00019)
Shikimate pathway, phosphoenolpyruvate + erythrose-4P => chorismate (M00022)
Tryptophan biosynthesis, chorismate => tryptophan (M00023)
Phenylalanine biosynthesis, chorismate => phenylpyruvate => phenylalanine (M00024)
Histidine biosynthesis, PRPP => histidine (M00026)
Glyoxylate cycle (M00012)
Ubiquinone biosynthesis, prokaryotes, chorismate (+ polyprenyl-PP) => ubiquinol (M00117)
Pantothenate biosynthesis, valine/L-aspartate => pantothenate (M00119)
Threonine biosynthesis, aspartate => homoserine => threonine (M00018)
Heme biosynthesis, plants and bacteria, glutamate => heme (M00121)
Leucine biosynthesis, 2-oxoisovalerate => 2-oxoisocaproate (M00432)
dTDP-L-Rha biosynthesis, Glc-1P => dTDP-L-Rha (M00793)
Ubiquinone biosynthesis, O2-independent, prokaryotes, chorismate (+ polyprenyl-PP) => ubiquinol (M00989)
